One subsystem of filtered-Reactions.tbl (DriesClose/Validation-PaRMMoSaHN), a genome-scale metabolic model of an organism or community that the file does not name: 11 reactions and 6 genes.

1. L-Tryptophan:2-oxoglutarate aminotransferase, EC 2.6.1.1, 2.6.1.57, 2.6.1.27
   2-Oxoglutarate + L-Tryptophan ⇌ L-Glutamate + Indolepyruvate  (cytosol)
   Genes: EGBHEG_09735 or EGBHEG_10665

2. 5-Hydroxy-L-tryptophan:2-oxoglutarate aminotransferase, EC 2.6.1.1, 2.6.1.57, 2.6.1.27
   2-Oxoglutarate + 5-Hydroxy-L-tryptophan ⇌ L-Glutamate + 5-Hydroxyindolepyruvate  (cytosol)
   Genes: EGBHEG_09735 or EGBHEG_10665

3. Indolelactate:NAD+ oxidoreductase, EC 1.1.1.110, 1.1.1.222
   NAD + Indolelactate ⇌ H+ + NADH + Indolepyruvate  (cytosol)
   Genes: EGBHEG_21415

4. 4-hydroxybenzaldehyde:NAD+ oxidoreductase, EC 1.2.1.64
   H2O + NAD + p-Hydroxybenzaldehyde ⇌ 2 H+ + NADH + 4-Hydroxybenzoate  (cytosol)
   Genes: EGBHEG_04120 or EGBHEG_26430 or EGBHEG_26450

5. Phenyllactate:NAD+ oxidoreductase, EC 1.1.1.110, 1.1.1.222
   NAD + PLCT ⇌ H+ + NADH + Phenylpyruvate  (cytosol)
   Genes: EGBHEG_21415

6. Phenyllactate:NADP+ oxidoreductase, EC 1.1.1.110, 1.1.1.222
   NADP + PLCT ⇌ H+ + NADPH + Phenylpyruvate  (cytosol)
   Genes: EGBHEG_21415

7. 4-hydroxyphenyllactate:NAD+ oxidoreductase, EC 1.1.1.110, 1.1.1.222
   NAD + HPL ⇌ H+ + NADH + p-hydroxyphenylpyruvate  (cytosol)
   Genes: EGBHEG_21415

8. (R)-3-(4-hydroxyphenyl)lactate:NAD+ 2-oxidoreductase, EC 1.1.1.110, 1.1.1.222
   NAD + (R)-3-(4-Hydroxyphenyl)lactate ⇌ H+ + NADH + p-hydroxyphenylpyruvate  (cytosol)
   Genes: EGBHEG_21415

9. 4-Hydroxyphenyllactate:NADP+ oxidoreductase, EC 1.1.1.110, 1.1.1.222
   NADP + HPL ⇌ H+ + NADPH + p-hydroxyphenylpyruvate  (cytosol)
   Genes: EGBHEG_21415

10. (R)-3-(4-hydroxyphenyl)lactate:NADP+ 2-oxidoreductase, EC 1.1.1.110, 1.1.1.222
   NADP + (R)-3-(4-Hydroxyphenyl)lactate ⇌ H+ + NADPH + p-hydroxyphenylpyruvate  (cytosol)
   Genes: EGBHEG_21415

11. 3-hydroxybenzaldehyde:NAD+ oxidoreductase, EC 1.2.1.64
   H2O + NAD + 3-Hydroxybenzaldehyde ⇌ 2 H+ + NADH + 3-Hydroxybenzoate  (cytosol)
   Genes: EGBHEG_04120 or EGBHEG_26430 or EGBHEG_26450

Genes: EGBHEG_09735, EGBHEG_10665, EGBHEG_04120, EGBHEG_26430, EGBHEG_26450, EGBHEG_21415

Subsystem: 4-hydroxybenzoate biosynthesis I (eukaryotes)